One subsystem of Roseibium_suaedae (AuReMe/HoloInteract), a genome-scale metabolic model of Roseibium suaedae: 3 reactions and 3 genes.

- L-serine + a tetrahydrofolate <-> glycine + a 5,10-methylenetetrahydrofolate + H2O in the cytosol. serine hydroxymethyltransferase, encoded by (BUA94_RS19305) or (BUA94_RS06420) or (BUA94_RS06415).
- 2-aminoprop-2-enoate -> 2-iminopropanoate in the cytosol. RXN-15124, no gene assigned.
- 2-iminopropanoate + H2O -> pyruvate + ammonium in the cytosol. RXN-15127, no gene assigned.

Genes: BUA94_RS19305, BUA94_RS06420, BUA94_RS06415

Subsystem: glycine betaine degradation III